Glycine, serine and threonine metabolism in Methylocystis bryophila
Subsystem of mbry_add_from_modelseed_4 (xinlia/BuildGEM), a genome-scale metabolic model of Methylocystis bryophila. It holds 24 reactions.
The model file names no subsystems; reactions are grouped by the subsystem or pathway that their identifiers have in BiGG, VMH, KEGG or MetaCyc, so a group may be only a fragment of its pathway.

1. 3-Phospho-D-glycerate:NAD+ 2-oxidoreductase (rxn01101_c0), EC 1.1.1.95
   NAD + 3-Phosphoglycerate <-> 3-Phosphonooxypyruvate + NADH + H+  (cytosol)

2. 3-Phosphoserine:2-oxoglutarate aminotransferase (rxn02914_c0), EC 2.6.1.52
   phosphoserine + 2-Oxoglutarate <-> L-Glutamate + 3-Phosphonooxypyruvate  (cytosol)

3. L-2,4-diaminobutyrate:2-oxoglutarate 4-aminotransferase (rxn04786_c0), EC 2.6.1.-, 2.6.1.76
   L-Aspartate4-semialdehyde + L-Glutamate -> L-2,4-Diaminobutyrate + 2-Oxoglutarate  (cytosol)

4. Glycine:2-oxoglutarate aminotransferase (rxn00275_c0), EC 2.6.1.4, 2.6.1.44
   2-Oxoglutarate + Glycine <-> L-Glutamate + Glyoxalate  (cytosol)

5. L-Serine:glyoxylate aminotransferase (rxn00424_c0), EC 2.6.1.45
   L-Serine + Glyoxalate <-> Hydroxypyruvate + Glycine  (cytosol)

6. L-Arginine:glycine amidinotransferase (rxn00404_c0), EC 2.1.4.1
   Glycine + L-Arginine -> Glycocyamine + Ornithine  (cytosol)

7. 5,10-Methylenetetrahydrofolate:glycine hydroxymethyltransferase (rxn00692_c0), EC 2.1.2.1
   H2O + Glycine + 5-10-Methylenetetrahydrofolate <-> L-Serine + Tetrahydrofolate  (cytosol)

8. L-Serine:pyruvate aminotransferase (rxn00422_c0), EC 2.6.1.51
   Pyruvate + L-Serine <-> L-Alanine + Hydroxypyruvate  (cytosol)

9. D-Glycerate:NAD+ 2-oxidoreductase (rxn01011_c0), EC 1.1.1.26, 1.1.1.29, 1.1.1.81
   NAD + Glycerate <-> NADH + H+ + Hydroxypyruvate  (cytosol)

10. CDP-diacylglycerol:L-serine 3-phosphatidyltransferase (rxn06044_c0), EC 2.7.8.8
   CDP-diacylglycerol + L-Serine -> ps_BS + CMP + H+  (cytosol)

11. L-serine hydro-lyase [adding 1-C-(indol-3-yl)glycerol 3-phosphate; L-tryptophan and glyceraldehyde-3-phosphate-forming] (rxn01964_c0), EC 4.2.1.20
   Indoleglycerol phosphate + L-Serine -> L-Tryptophan + H2O + Glyceraldehyde3-phosphate  (cytosol)

12. S-aminomethyldihydrolipoylprotein:(6S)-tetrahydrofolate aminomethyltransferase (ammonia-forming) (rxn06600_c0), EC 2.1.2.10
   Tetrahydrofolate + S-Aminomethyldihydrolipoylprotein -> Dihydrolipolprotein + NH3 + 5-10-Methylenetetrahydrofolate  (cytosol)

13. dihydrolipoylprotein:NAD+ oxidoreductase (rxn06493_c0), EC 1.8.1.4
   NAD + Dihydrolipolprotein -> NADH + H+ + Lipoylprotein  (cytosol)

14. glycine:lipoylprotein oxidoreductase (decarboxylating and acceptor-aminomethylating) (rxn06377_c0), EC 1.4.4.2
   Lipoylprotein + Glycine + H+ -> S-Aminomethyldihydrolipoylprotein + CO2  (cytosol)

15. Acetyl-CoA:glycine C-acetyltransferase (rxn00274_c0), EC 2.3.1.29
   Acetyl-CoA + Glycine <-> L-2-Amino-acetoacetate + CoA  (cytosol)

16. Succinyl-CoA:glycine C-succinyl-transferase(decarboxylating) (rxn00599_c0), EC 2.3.1.37
   Glycine + H+ + Succinyl-CoA -> 5-Aminolevulinate + CoA + CO2  (cytosol)

17. ATP:L-aspartate 4-phosphotransferase (rxn00337_c0), EC 2.7.2.4
   ATP + L-Aspartate -> 4-Phospho-L-aspartate + ADP  (cytosol)

18. O-phospho-L-serine phosphohydrolase (rxn00420_c0), EC 3.1.3.3
   H2O + phosphoserine -> Phosphate + L-Serine  (cytosol)

19. ATP:L-homoserine O-phosphotransferase (rxn01300_c0), EC 2.7.1.39
   L-Homoserine + ATP -> ADP + H+ + O-Phospho-L-homoserine  (cytosol)

20. O-phospho-L-homoserine phosphate-lyase (adding water;L-threonine-forming) (rxn01069_c0), EC 4.2.3.1, 4.2.99.2
   O-Phospho-L-homoserine + H2O -> L-Threonine + Phosphate  (cytosol)

21. L-Homoserine:NAD+ oxidoreductase (rxn01301_c0), EC 1.1.1.3
   NAD + L-Homoserine <-> NADH + H+ + L-Aspartate4-semialdehyde  (cytosol)

22. L-Aspartate-4-semialdehyde:NADP+ oxidoreductase (phosphorylating) (rxn01643_c0), EC 1.2.1.11
   NADP + Phosphate + L-Aspartate4-semialdehyde -> NADPH + H+ + 4-Phospho-L-aspartate  (cytosol)

23. L-Homoserine:NADP+ oxidoreductase (rxn01302_c0), EC 1.1.1.3
   NADP + L-Homoserine <-> NADPH + H+ + L-Aspartate4-semialdehyde  (cytosol)

24. Aminoacetone:oxygen oxidoreductase(deaminating)(flavin-containing) (rxn01833_c0), EC 1.4.3.21, 1.4.3.4
   Aminoacetone + H2O + O2 -> 2-Oxopropanal + NH3 + H2O2  (cytosol)